AGORA2 Staphylococcus aureus M0844: Thiamine metabolism
Organism: Staphylococcus aureus M0844
12 reactions and 9 genes.

reaction | equation | compartment | EC | gene rule | PMID
4-amino-5-hydroxymethyl-2-methylpyrimidine synthetase | 5-amino-1-(5-phospho-D-ribosyl)imidazole + H2O → 4-Amino-5-hydroxymethyl-2-methylpyrimidine + glycolaldehyde + 0.5 O2 + phosphate | cytosol | - | - | -
hydroxymethylpyrimidine kinase (ATP) | 4-Amino-5-hydroxymethyl-2-methylpyrimidine + ATP → 4-Amino-2-methyl-5-phosphomethylpyrimidine + ADP + H+ | cytosol | 2.7.1.49 | U3M_RS04260 | -
phosphomethylpyrimidine kinase | 4-Amino-2-methyl-5-phosphomethylpyrimidine + ATP → 2-Methyl-4-amino-5-hydroxymethylpyrimidine diphosphate + ADP | cytosol | 2.7.4.7 | 1158700.3.38_18.peg | -
thiamine-phosphate diphosphorylase | 2-Methyl-4-amino-5-hydroxymethylpyrimidine diphosphate + 4-Methyl-5-(2-phosphoethyl)-thiazole + H+ → Diphosphate + Thiamin monophosphate | cytosol | 2.5.1.3 | U3M_RS04250 | -
Thiamin Phosphatase | H2O + Thiamin monophosphate → phosphate + Thiamin | cytosol | 3.1.3.1, 3.1.3.100, 3.1.3.2 | - | -
Thiamin Pyrophosphokinase (Ec 2.7.6.2) | ATP + Thiamin → AMP + H+ + Thiamine diphosphate | cytosol | 2.7.6.2 | U3M_RS13085 | -
thiaminase | H2O + Thiamin → 4-Amino-5-hydroxymethyl-2-methylpyrimidine + 4-Methyl-5-(2-hydroxyethyl)-thiazole + H+ | cytosol | 3.5.99.2 | U3M_RS04265 | -
hydroxyethylthiazole kinase | 4-Methyl-5-(2-hydroxyethyl)-thiazole + ATP → 4-Methyl-5-(2-phosphoethyl)-thiazole + ADP + H+ | cytosol | 2.7.1.50 | U3M_RS04255 | -
Thiamine-phosphate diphosphorylase | 2-Methyl-4-amino-5-hydroxymethylpyrimidine diphosphate + 4-Methyl-5-[2-(phosphonooxy)ethyl]-1,3-thiazole-2-carboxylate + 2 H+ ⇌ CO2 + Diphosphate + Thiamin monophosphate | cytosol | - | 1158700.3.36_5.peg | -
4-amino-2-methyl-5-phosphomethylpyrimidine synthetase | 5-amino-1-(5-phospho-D-ribosyl)imidazole + H2O + NAD+ → 4-Amino-2-methyl-5-phosphomethylpyrimidine + 2 Formate + 3 H+ + NADH | cytosol | - | - | -
tRNA uracil 4-sulfurtransferase | Adenylyl-[ThiS protein] + S-sulfanylcysteine-[IscS protein] + NADPH ⇌ AMP + HS-[IscS protein] + NADP+ + Thiocarboxy-[ThiS protein] | cytosol | - | 1158700.3.2352_21.peg | -
thiazole phosphate synthesis | ATP + L-cysteine + 1-deoxy-D-xylulose 5-phosphate + L-tyrosine → 4-Hydroxy-benzyl alcohol + 4-Methyl-5-(2-phosphoethyl)-thiazole + L-alanine + AMP + CO2 + H2O + H+ + Diphosphate | cytosol | - | unknown genes and U3M_RS15350 and unknown gene | -

Genes: U3M_RS04255, U3M_RS04260, 1158700.3.38_18.peg, 1158700.3.2352_21.peg, U3M_RS15350, U3M_RS13085, U3M_RS04265, U3M_RS04250, 1158700.3.36_5.peg